1952006.0 (lanl/friendlyNets): genome-scale metabolic model of Lachnospiraceae bacterium UBA2886
File 1952006.0.xml in the GitHub repository lanl/friendlyNets.

The model has 989 reactions, 1000 metabolites and 656 genes. Metabolites by compartment: cytosol 919, extracellular space 81.
The model file names no subsystems; reactions are grouped by the subsystem or pathway that their identifiers have in BiGG, VMH, KEGG or MetaCyc, so a group may be only a fragment of its pathway.

Subsystems (reactions, genes):
- Reactions with no subsystem: 235, 201
- Transport: 89, 97
- Exchange and demand reactions: 84, 0
- Purine metabolism: 53, 33
- Pyrimidine metabolism: 52, 31
- Fatty acid biosynthesis: 24, 21
- Phenylalanine, tyrosine and tryptophan biosynthesis: 18, 18
- Pentose and glucuronate interconversions: 16, 16
- Glycine, serine and threonine metabolism: 16, 17
- Porphyrin and chlorophyll metabolism: 16, 7
- Cysteine and methionine metabolism: 14, 12
- Glycolysis / Gluconeogenesis: 14, 21
- Galactose metabolism: 14, 20
- Arginine and proline metabolism: 13, 19
- Alanine, aspartate and glutamate metabolism: 13, 20
- Lysine biosynthesis: 13, 7
- Pentose phosphate pathway: 13, 18
- Amino sugar and nucleotide sugar metabolism: 12, 13
- Nicotinate and nicotinamide metabolism: 12, 9
- Terpenoid backbone biosynthesis: 12, 8
- Fructose and mannose metabolism: 11, 13
- Ubiquinone and other terpenoid-quinone biosynthesis: 11, 4
- Starch and sucrose metabolism: 10, 13
- Histidine metabolism: 10, 10
- One carbon pool by folate: 10, 8
- Valine, leucine and isoleucine biosynthesis: 10, 11
- biotin biosynthesis I: 10, 9
- Thiamine metabolism: 9, 7
- Pantothenate and CoA biosynthesis: 8, 6
- Folate biosynthesis: 8, 4
- Peptidoglycan biosynthesis: 7, 6
- Citrate cycle (TCA cycle): 6, 6
- Lipopolysaccharide biosynthesis: 6, 8
- Fatty acid elongation: 6, 1
- Biotin metabolism: 6, 1
- Vitamin B6 metabolism: 6, 6
- Streptomycin biosynthesis: 5, 6
- Methane metabolism: 5, 6
- Nitrogen metabolism: 5, 3
- Valine, leucine and isoleucine degradation: 5, 3
- Glycerophospholipid metabolism: 5, 4
- Propanoate metabolism: 5, 10
- Pyruvate metabolism: 5, 8
- Glutathione metabolism: 4, 3
- Phenylalanine metabolism: 3, 7
- Carbon fixation in photosynthetic organisms: 3, 7
- Glyoxylate and dicarboxylate metabolism: 3, 6
- superpathway of chorismate metabolism: 3, 1
- D-Glutamine and D-glutamate metabolism: 3, 3
- Sulfur metabolism: 3, 1
- ubiquinol-8 biosynthesis (eukaryotic): 3, 0
- glycine biosynthesis II: 3, 0
- Taurine and hypotaurine metabolism: 2, 2
- Riboflavin metabolism: 2, 1
- Aminobenzoate degradation: 2, 2
- adenosylcobalamin biosynthesis II (aerobic): 2, 1
- D-Alanine metabolism: 2, 3
- aerobic respiration I (cytochrome c): 2, 2
- Glycerolipid metabolism: 2, 3
- long-chain fatty acid activation: 2, 4
- Tryptophan metabolism: 2, 1
- enterobacterial common antigen biosynthesis: 2, 1
- L-methionine biosynthesis I: 2, 0
- 2-aminoethylphosphonate degradation III: 2, 0
- S-adenosyl-L-methionine cycle I: 1, 1
- superpathway of (Kdo)2-lipid A biosynthesis: 1, 1
- (aminomethyl)phosphonate degradation: 1, 1
- 2-deoxy-D-glucose 6-phosphate degradation: 1, 1
- Fatty Acid Degradation: 1, 1
- Cyanoamino acid metabolism: 1, 1
- L-lysine biosynthesis I: 1, 1
- Phosphonate and phosphinate metabolism: 1, 1
- superoxide radicals degradation: 1, 1
- rubber biosynthesis: 1, 1
- glycerol degradation V: 1, 2
- ATP biosynthesis: 1, 9
- Butanoate metabolism: 1, 4
- superpathway of methylglyoxal degradation: 1, 1
- ophiobolin F biosynthesis: 1, 1
- Benzoate degradation: 1, 1
- Carbon fixation pathways in prokaryotes: 1, 1
- Styrene degradation: 1, 1
- 9-decynoate biosynthesis: 1, 3
- sedoheptulose bisphosphate bypass: 1, 3
- Xylene degradation: 1, 1
- thiamine diphosphate biosynthesis I (E. coli): 1, 1
- reductive acetyl coenzyme A pathway I (homoacetogenic bacteria): 1, 1
- methylerythritol phosphate pathway I: 1, 1
- UDP-N-acetyl-beta-L-fucosamine biosynthesis: 1, 1
- glycogen degradation I: 1, 1
- Lysine degradation: 1, 0
- L-lysine degradation VII: 1, 0
- poly(ribitol phosphate) wall teichoic acid biosynthesis I (B. subtilis): 1, 0
- trehalose biosynthesis I: 1, 0
- pyridoxal 5'-phosphate biosynthesis II: 1, 0
- Tyrosine metabolism: 1, 0
- mixed acid fermentation: 1, 0
- assimilatory sulfate reduction II: 1, 0
- L-cysteine degradation II: 1, 0

Biomass reaction biomass: 0.00719528 Mn2+ + 0.0251172 Phosphatidylglycerol dioctadecanoyl + 0.00719528 Sulfate + 0.00309563 Stearoyllipoteichoic acid (n=24), linked, glucose substituted + 0.00719528 Heme + 0.0251172 Stearoylcardiolipin (B. subtilis) + 0.00309563 Stearoyllipoteichoic acid (n=24), linked, N-acetyl-D-glucosamine + 0.00309563 tcam + 0.00309563 Stearoyllipoteichoic acid (n=24), linked, D-alanine substituted + 0.00719528 Cl- + 0.00719528 Co2+ + 0.0116907 dGTP + 0.00719528 S-Adenosyl-L-methionine + 0.409331 Glycine + 0.176189 L-Phenylalanine + RNA transcription + Protein biosynthesis + 0.00719528 Siroheme + 0.161028 L-Proline + 0.00719528 Calomide + 0.00719528 Tetrahydrofolate + 0.00719528 FAD + 0.0544956 L-Tryptophan + 0.0151845 TTP + 0.0424026 GTP + 0.00309563 glycerol teichoic acid (n=45), linked, unsubstituted + 0.11104 L-Tyrosine + 0.186842 L-Threonine + 0.00309563 Stearoyllipoteichoic acid (n=24), linked, unsubstituted + 0.267561 L-Alanine + 0.0261242 CTP + 0.261005 L-Glutamine + 0.0251172 phosphatidylethanolamine dioctadecanoyl + 41.2914 ATP + 0.00719528 NADP + 0.056954 L-Cysteine + 0.00719528 Fe2+ + 0.00719528 BIOT + 0.193398 L-Arginine + 0.00719528 Putrescine + 0.34746 L-Leucine + 0.00719528 UDP-N-acetylglucosamine + 0.00719528 CoA + 0.00719528 ACP + 0.00719528 Spermidine + 0.148326 L-Aspartate + 0.00719528 TPP + 0.00309563 glycerol teichoic acid (n=45), linked, D-ala substituted + 0.00719528 Mg + 0.00309563 Bactoprenyl diphosphate + 0.00719528 NAD + DNA replication + 0.261005 L-Glutamate + 0.00309563 Peptidoglycan polymer (n subunits) + 0.0151845 dATP + 0.00719528 FMN + 0.00719528 Ca2+ + 0.00719528 K+ + 0.216753 L-Serine + 0.00719528 GSH + 0.00719528 Zn2+ + 0.00719528 Menaquinone 8 + 0.307716 L-Valine + 0.148326 L-Asparagine + 41.257 H+ + 0.0819482 L-Histidine + 0.113498 L-Methionine + 0.0116907 dCTP + 0.00719528 Riboflavin + 0.270429 L-Isoleucine + 0.0282247 UTP + 0.00719528 5-Methyltetrahydrofolate + 0.00719528 fe3 + 0.323695 L-Lysine + 0.00719528 10-Formyltetrahydrofolate + 0.00309563 glycerol teichoic acid (n=45), linked, glucose substituted + 0.00719528 Ubiquinone-8 + 0.00719528 Cu2+ + 0.00719528 Pyridoxal phosphate + 0.00719528 2-Demethylmenaquinone 8 => 0.00719528 Cobinamide + 0.00719528 apo-ACP + 0.00719528 Dimethylbenzimidazole + Biomass + 41.2498 Phosphate + 41.257 ADP + 0.0123825 Peptidoglycan polymer (n-1 subunits) + 45.354 H2O + 0.184897 PPi